Biosynthesis of unsaturated fatty acids in Planctomyces limnophilus (strain ATCC 43296 / DSM 3776 / IFAM 1008 / 290)
Subsystem of Path2Models BMID000000140690, a genome-scale metabolic model of Planctomyces limnophilus (strain ATCC 43296 / DSM 3776 / IFAM 1008 / 290). It holds 7 reactions and 11 genes.
The model assigns no subsystems; reactions are grouped by the KEGG pathway of their KEGG reaction, so a group may be only a fragment of its pathway. Arrows are two-way because the pipeline did not curate directions.

reaction | equation | compartment | EC | gene rule | PMID
R07765 | H(+) + NADH(2-) + (2E)-Octadecenoyl-[acp] ⇌ Octadecanoyl-[acyl-carrier protein] + NAD(+) | intracellular | 1.3.1.93 | Plim_3893 | -
Acyl-[acyl-carrier-protein],hydrogen-donor:oxygen oxidoreductase | Oleoyl-[acyl-carrier protein] + 2 H2O + an oxidized electron acceptor ⇌ Octadecanoyl-[acyl-carrier protein] + AH2 + dioxygen | intracellular | 1.14.19.2 | Plim_3820 | -
steroyl-CoA,hydrogen-donor:oxygen oxidoreductase | 2 H(+) + 2 ferrocytochrome b5 + stearoyl-CoA(4-) + dioxygen ⇌ 2 ferricytochrome b5 + 2 H2O + oleoyl-CoA(4-) | intracellular | 1.14.19.1 | Plim_3820 | -
R07764 | H2O + (2E)-Octadecenoyl-[acp] ⇌ 3-Hydroxyoctadecanoyl-[acp] | intracellular | 4.2.1.134 | Plim_3121 or Plim_3124 or Plim_3297 | -
R07763 | H(+) + 3-Oxostearoyl-[acp] + NADPH ⇌ 3-Hydroxyoctadecanoyl-[acp] + NADP(+) | intracellular | 1.1.1.100 | Plim_1144 or Plim_2034 or Plim_3123 or Plim_3965 | -
R07759 | H(+) + 3-oxooctadecanoyl-CoA(4-) + NADPH ⇌ 3-hydroxyoctadecanoyl-CoA(4-) + NADP(+) | intracellular | 1.1.1.-, 1.1.1.211, 1.1.1.330 | Plim_1144 or Plim_2034 or Plim_3123 or Plim_3965 | -
R07762 | CO(2) + 3-Oxostearoyl-[acp] + holo-[acyl-carrier protein] ⇌ carboxyacetyl-[acyl-carrier protein] + palmitoyl-[acyl-carrier protein] | intracellular | 2.3.1.179, 2.3.1.199, 2.3.1.41 | Plim_2564 or Plim_3120 | -

Genes: Plim_3893, Plim_3121, Plim_3124, Plim_3297, Plim_2564, Plim_3120, Plim_1144, Plim_2034, Plim_3123, Plim_3965, Plim_3820